Path2Models BMID000000141596: Galactose metabolism
Organism: Conexibacter woesei (strain DSM 14684 / JCM 11494 / NBRC 100937 / ID131577)
22 reactions and 18 genes.
The model assigns no subsystems; reactions are grouped by the KEGG pathway of their KEGG reaction, so a group may be only a fragment of its pathway. Arrows are two-way because the pipeline did not curate directions.

reaction | equation | compartment | EC | gene rule | PMID
ATP:alpha-D-glucose 6-phosphotransferase | H(+) + alpha-D-glucose 6-phosphate(2-) + ADP <=> ATP + alpha-D-glucose | intracellular | 2.7.1.1, 2.7.1.2 | Cwoe_3307 or Cwoe_5264 or Cwoe_5641 | -
alpha-D-Glucose 6-phosphate phosphohydrolase | H2O + alpha-D-glucose 6-phosphate(2-) <=> phosphate + alpha-D-glucose | intracellular | 3.1.3.9 | Cwoe_3307 or Cwoe_5264 or Cwoe_5641 | -
ATP:D-tagatose-6-phosphate 1-phosphotransferase | H(+) + D-tagatose 1,6-bisphosphate + ADP <=> ATP + D-tagatofuranose 6-phosphate(2-) | intracellular | 2.7.1.11, 2.7.1.144, 2.7.1.145, 2.7.1.56 | Cwoe_2862 | -
CTP:D-Tagatose 6-phosphate 1-phosphotransferase | 2 H(+) + D-tagatose 1,6-bisphosphate + CDP <=> CTP(3-) + D-tagatofuranose 6-phosphate(2-) | intracellular | 2.7.1.11 | Cwoe_2862 | -
UTP:D-Tagatose 6-phosphate 1-phosphotransferase | 2 H(+) + D-tagatose 1,6-bisphosphate + UDP <=> UTP (3-) + D-tagatofuranose 6-phosphate(2-) | intracellular | 2.7.1.11 | Cwoe_2862 | -
ITP:D-Tagatose 6-phosphate 1-phosphotransferase | 2 H(+) + D-tagatose 1,6-bisphosphate + IDP <=> ITP(3-) + D-tagatofuranose 6-phosphate(2-) | intracellular | 2.7.1.11 | Cwoe_2862 | -
UTP:alpha-D-galactose-1-phosphate uridylyltransferase | H(+) + diphosphate(3-) + UDP-alpha-D-galactose <=> H(+) + UTP (3-) + alpha-D-galactose 1-phosphate(2-) | intracellular | 2.7.7.10 | Cwoe_5885 | -
UDP-glucose:alpha-D-galactose-1-phosphate uridylyltransferase | alpha-D-galactose 1-phosphate(2-) + UDP-D-glucose(2-) <=> alpha-D-glucose 1-phosphate(2-) + UDP-alpha-D-galactose | intracellular | 2.7.7.12 | Cwoe_5885 or MetaCyc_GH82_5933_MONOMER | -
alpha-D-Glucose 1-phosphate 1,6-phosphomutase | alpha-D-glucose 6-phosphate(2-) <=> alpha-D-glucose 1-phosphate(2-) | intracellular | 5.4.2.10, 5.4.2.2, 5.4.2.5, 5.4.2.6, 5.4.2.8 | MetaCyc_GH82_3194_MONOMER | -
UDP-glucose 4-epimerase | UDP-D-glucose(2-) <=> UDP-alpha-D-galactose | intracellular | 5.1.3.2 | Cwoe_5315 or Cwoe_5423 or Cwoe_5470 or MetaCyc_GH82_5470_MONOMER | -
UDP-D-galactopyranose furanomutase | UDP-alpha-D-galactose <=> UDP-alpha-D-galactofuranose | intracellular | 5.4.99.9 | - | -
Raffinose galactohydrolase | H2O + raffinose <=> sucrose + D-galactopyranose | intracellular | 3.2.1.22 | Cwoe_3958 or Cwoe_4885 or Cwoe_5795 | -
R03634 | raffinose + D-galactopyranose <=> stachyose + H2O | intracellular | 3.2.1.22 | Cwoe_3958 or Cwoe_4885 or Cwoe_5795 | -
R05549 | melibiose + D-galactopyranose <=> manninotriose + H2O | intracellular | 3.2.1.22 | Cwoe_3958 or Cwoe_4885 or Cwoe_5795 | -
Galactosylglycerol galactohydrolase | H2O + 3-beta-D-galactosyl-sn-glycerol <=> alditol + D-galactopyranose | intracellular | 3.2.1.22 | Cwoe_3958 or Cwoe_4885 or Cwoe_5795 | -
Epimelibiose galactohydrolase | H2O + Epimelibiose <=> D-mannopyranose + D-galactopyranose | intracellular | 3.2.1.22 | Cwoe_3958 or Cwoe_4885 or Cwoe_5795 | -
Melibiitol galactohydrolase | H2O + 1-O-β-D-glucopyranosyl-D-mannitol <=> D-glucitol + D-galactopyranose | intracellular | 3.2.1.22 | Cwoe_3958 or Cwoe_4885 or Cwoe_5795 | -
3-O-alpha-D-Galactosyl-1D-myo-inositol galactohydrolase | H2O + alpha-D-galactosyl-(1->3)-1D-myo-inositol <=> myo-inositol + D-galactopyranose | intracellular | 3.2.1.22 | Cwoe_3958 or Cwoe_4885 or Cwoe_5795 | -
Galactan galactohydrolase | H2O + galactan <=> galactan + D-galactopyranose | intracellular | 3.2.1.23 | Cwoe_5076 | -
melibiose galactohydrolase | melibiose + H2O <=> D-glucopyranose + D-galactopyranose | intracellular | 3.2.1.20, 3.2.1.22 | Cwoe_3958 or Cwoe_4885 or Cwoe_5795 | -
D-tagatose 1,6-bisphosphate D-glyceraldehyde-3-phosphate-lyase (glycerone-phosphate-forming) | D-tagatose 1,6-bisphosphate <=> D-glyceraldehyde 3-phosphate + glycerone phosphate | intracellular | 4.1.2.40 | MetaCyc_GH82_1468_MONOMER or MetaCyc_GH82_3142_MONOMER | -
N-acetyl-D-galactosamine 6-phosphate amidohydrolase | H2O + N-acetyl-D-galactosamine 6-phosphate <=> acetate + D-galactosamine 6-phosphate | intracellular | 3.5.1.25 | MetaCyc_GH82_5690_MONOMER | -

Genes: Cwoe_3307, Cwoe_5264, Cwoe_5641, Cwoe_3958, Cwoe_4885, Cwoe_5795, Cwoe_2862, Cwoe_5315, Cwoe_5423, Cwoe_5470, MetaCyc_GH82_5470_MONOMER, Cwoe_5885, MetaCyc_GH82_5933_MONOMER, Cwoe_5076, MetaCyc_GH82_3194_MONOMER, MetaCyc_GH82_1468_MONOMER, MetaCyc_GH82_3142_MONOMER, MetaCyc_GH82_5690_MONOMER